D_formicigenerans (behzadk/ParaGEM): Transport, Outer Membrane Porin
Organism: an organism or community that the file does not name
46 reactions.
The model file names no subsystems; reactions are grouped by the subsystem or pathway that their identifiers have in BiGG, VMH, KEGG or MetaCyc, so a group may be only a fragment of its pathway.

reaction | equation | compartment | EC | gene rule | PMID
12PPDRtex: (R)-Propane-1,2-diol transport via diffusion (extracellular to periplasm) | (R)-Propane-1,2-diol [extracellular space] <=> (R)-Propane-1,2-diol [periplasm] | several | - | - | -
4PEPTtex: LalaDgluMdapDala (pentapeptide) transport via diffusion (extracellular to periplasm) | L-alanine-D-glutamate-meso-2,6-diaminoheptanedioate-D-alanine [extracellular space] <=> L-alanine-D-glutamate-meso-2,6-diaminoheptanedioate-D-alanine [periplasm] | several | - | - | -
ACtex: Acetate transport via diffusion (extracellular to periplasm) | Acetate [extracellular space] <=> Acetate [periplasm] | several | - | - | -
ADEtex: Adenine transport via diffusion (extracellular to periplasm) | Adenine [extracellular space] <=> Adenine [periplasm] | several | - | - | -
AGMtex: Agmatine transport via diffusion (extracellular to periplasm) | Agmatine [extracellular space] <=> Agmatine [periplasm] | several | - | - | -
ALAtex: L-alanine transport via diffusion (extracellular to periplasm) | L-Alanine [extracellular space] <=> L-Alanine [periplasm] | several | - | - | -
ANHGMtex: GlcNAc-anhMurNAc transport via diffusion (extracellular to periplasm) | N-Acetyl-D-glucosamine(anhydrous)N-Acetylmuramic acid [extracellular space] <=> N-Acetyl-D-glucosamine(anhydrous)N-Acetylmuramic acid [periplasm] | several | - | - | -
ARGtex: L-arginine transport via diffusion (extracellular to periplasm) | L-Arginine [extracellular space] <=> L-Arginine [periplasm] | several | - | - | -
ASPtex: L-aspartate transport via diffusion (extracellular to periplasm) | L-Aspartate [extracellular space] <=> L-Aspartate [periplasm] | several | - | - | -
CD2tex: Cadmium (Cd+2) transport via diffusion (extracellular to periplasm) | Cadmium [extracellular space] <=> Cadmium [periplasm] | several | - | - | -
CGLYtex: L-Cysteinylglycine transport via diffusion (extracellular to periplasm) | Cys-Gly [extracellular space] <=> Cys-Gly [periplasm] | several | - | - | -
CLtex: Chloride (Cl-1) transport via diffusion (extracellular to periplasm) | Chloride [extracellular space] <=> Chloride [periplasm] | several | - | - | -
CU2tex: Copper (Cu+2) transport via diffusion (extracellular to periplasm) | Cu2+ [extracellular space] <=> Cu2+ [periplasm] | several | - | - | -
CYStex: L-cysteine transport via diffusion (extracellular to periplasm) | L-Cysteine [extracellular space] <=> L-Cysteine [periplasm] | several | - | - | -
DALAtex: D-Alanine transport via diffusion (extracellular to periplasm) | D-Alanine [extracellular space] <=> D-Alanine [periplasm] | several | - | - | -
DCAtex: Decanoate transport via diffusion (extracellular to periplasm) | Decanoate (n-C10:0) [extracellular space] <=> Decanoate (n-C10:0) [periplasm] | several | - | - | -
ETOHtex: Ethanol transport via diffusion (extracellular to periplasm) | Ethanol [extracellular space] <=> Ethanol [periplasm] | several | - | - | -
FE3tex: Iron (III) transport via diffusion (extracellular to periplasm) | Fe3+ [extracellular space] <=> Fe3+ [periplasm] | several | - | - | -
FUMtex: Fumarate transport via diffusion (extracellular to periplasm) | Fumarate [extracellular space] <=> Fumarate [periplasm] | several | - | - | -
G3PEtex: Glycero-3-phosphoethanolamine transport via diffusion (extracellular to periplasm) | Sn-Glycero-3-phosphoethanolamine [extracellular space] <=> Sn-Glycero-3-phosphoethanolamine [periplasm] | several | - | - | -
GALtex: D-galactose transport via diffusion (extracellular to periplasm) | D-Galactose [extracellular space] <=> D-Galactose [periplasm] | several | - | - | -
GLCtex: Glucose transport via diffusion (extracellular to periplasm) | D-Glucose [extracellular space] <=> D-Glucose [periplasm] | several | - | - | -
GLUtex: L-glutamate transport via diffusion (extracellular to periplasm) | L-Glutamate [extracellular space] <=> L-Glutamate [periplasm] | several | - | - | -
GLYC3Ptex: Glycerol-3-phosphate transport via diffusion (extracellular to periplasm) | Glycerol 3-phosphate [extracellular space] <=> Glycerol 3-phosphate [periplasm] | several | - | - | -
GLYtex: Glycine transport via diffusion (extracellular to periplasm) | Glycine [extracellular space] <=> Glycine [periplasm] | several | - | - | -
H2Otex: H2O transport via diffusion (extracellular to periplasm) | H2O [extracellular space] <=> H2O [periplasm] | several | - | none (spontaneous) | -
HXAtex: Hexanoate transport via diffusion (extracellular to periplasm) | Hexanoate (n-C6:0) [extracellular space] <=> Hexanoate (n-C6:0) [periplasm] | several | - | - | -
INSTtex: Inositol transport via diffusion (extracellular to periplasm) | Myo-Inositol [extracellular space] <=> Myo-Inositol [periplasm] | several | - | - | -
Ktex: Potassium transport via diffusion (extracellular to periplasm) | Potassium [extracellular space] <=> Potassium [periplasm] | several | - | - | -
MNtex: Manganese (Mn+2) transport via diffusion (extracellular to periplasm) | Mn2+ [extracellular space] <=> Mn2+ [periplasm] | several | - | - | -
NH4tex: Ammonia transport via diffusion (extracellular to periplasm) | Ammonium [extracellular space] <=> Ammonium [periplasm] | several | - | none (spontaneous) | -
NO2tex: Nitrite transport via diffusion (extracellular to periplasm) | Nitrite [extracellular space] <=> Nitrite [periplasm] | several | - | - | -
OCTAtex: Octanoate transport via diffusion (extracellular to periplasm) | Octanoate (n-C8:0) [extracellular space] <=> Octanoate (n-C8:0) [periplasm] | several | - | - | -
ORNtex: Ornithine transport via diffusion (extracellular to periplasm) | Ornithine [extracellular space] <=> Ornithine [periplasm] | several | - | - | -
PPAtex: Propionate transport via diffusion | Propionate (n-C3:0) [extracellular space] <=> Propionate (n-C3:0) [periplasm] | several | - | - | -
PROGLYtex: L-Prolinylglycine transport via diffusion (extracellular to periplasm) | L-Prolinylglycine [extracellular space] <=> L-Prolinylglycine [periplasm] | several | - | - | -
PROtex: L-proline transport via diffusion (extracellular to periplasm) | L-Proline [extracellular space] <=> L-Proline [periplasm] | several | - | - | -
PTRCtex: Putrescine transport via diffusion (extracellular to periplasm) | Putrescine [extracellular space] <=> Putrescine [periplasm] | several | - | - | -
RIBtex: Ribose transport via diffusion (extracellular to periplasm) | D-Ribose [extracellular space] <=> D-Ribose [periplasm] | several | - | - | -
SERtex: L-serine transport via diffusion (extracellular to periplasm) | L-Serine [extracellular space] <=> L-Serine [periplasm] | several | - | - | -
SUCCtex: Succinate transport via diffusion (extracellular to periplasm) | Succinate [extracellular space] <=> Succinate [periplasm] | several | - | - | -
THRtex: L-threonine transport via diffusion (extracellular to periplasm) | L-Threonine [extracellular space] <=> L-Threonine [periplasm] | several | - | - | -
URAtex: Uracil transport via diffusion (extracellular to periplasm) | Uracil [extracellular space] <=> Uracil [periplasm] | several | - | - | -
XYLUtex: L-xylulose transport via diffusion (extracellular to periplasm) | L-Xylulose [extracellular space] <=> L-Xylulose [periplasm] | several | - | - | -
Zn2tex: Zinc (Zn+2) transport via diffusion (extracellular to periplasm) | Zinc [extracellular space] <=> Zinc [periplasm] | several | - | - | -
NO3tex: Nitrate transport via diffusion (extracellular to periplasm) | Nitrate [extracellular space] <=> Nitrate [periplasm] | several | - | - | -